Methionine Metabolism in Pantoea dispersa
Subsystem of Pantoea.dispersa_20_model (LanCong07/maize), a genome-scale metabolic model of Pantoea dispersa. It holds 3 reactions and 1 gene.
The model file names no subsystems; reactions are grouped by the subsystem or pathway that their identifiers have in BiGG, VMH, KEGG or MetaCyc, so a group may be only a fragment of its pathway.

1. Adenosylhomocysteinase (AHCi), EC 3.3.1.1
   S-Adenosyl-L-homocysteine + H2O ⇌ Adenosine + L-Homocysteine  (cytosol)
   Rhea 21708, 21709; KEGG R00192; MetaNetX MNXR95492

2. Methionine synthase (METS), EC 2.1.1.13
   5-Methyltetrahydrofolate + L-Homocysteine → H+ + L-Methionine + 5,6,7,8-Tetrahydrofolate  (cytosol)
   Genes: bin2_fa_14
   Rhea 11172, 11173; KEGG R00946; MetaNetX MNXR101481

3. Methionine adenosyltransferase (METAT), EC 2.5.1.6
   ATP + H2O + L-Methionine → S-Adenosyl-L-methionine + Phosphate + Diphosphate  (cytosol)
   Rhea 21080, 21081; KEGG R00177; MetaNetX MNXR101407